Valine, leucine, and isoleucine metabolism in Methylocystis bryophila
Subsystem of iXL608_Methylocystis bryophila (xinlia/GEM_iXL608), a genome-scale metabolic model of Methylocystis bryophila. It holds 14 reactions and 14 genes.
The model file names no subsystems; reactions are grouped by the subsystem or pathway that their identifiers have in BiGG, VMH, KEGG or MetaCyc, so a group may be only a fragment of its pathway.

reaction | equation | compartment | EC | gene rule | PMID
2-aceto-2-hydroxybutanoate synthase | 2-Oxobutanoate + Pyruvate + H+ → (S)-2-Aceto-2-hydroxybutanoate + CO2 | cytosol | 2.2.1.6 | DSM21852_07680 or DSM21852_24650 or DSM21852_25250 or DSM21852_25270 | -
Acetolactate synthase | H+ + 2 Pyruvate → (S)-2-Acetolactate + CO2 | cytosol | 2.2.1.6 | DSM21852_07680 or DSM21852_24650 or DSM21852_25250 or DSM21852_25270 | -
Dihydroxy-acid dehydratase (2,3-dihydroxy-3-methylbutanoate) | (R)-2,3-Dihydroxy-3-methylbutanoate → 3-Methyl-2-oxobutanoate + H2O | cytosol | 4.2.1.9 | DSM21852_19790 | -
2-isopropylmalate synthase | 3-Methyl-2-oxobutanoate + Acetyl-CoA + H2O → 3-Carboxy-3-hydroxy-4-methylpentanoate + CoA + H+ | cytosol | 2.3.3.13 | DSM21852_22070 or DSM21852_35130 | -
2-isopropylmalate hydratase | 2-Isopropylmaleate + H2O ⇌ 3-Carboxy-3-hydroxy-4-methylpentanoate | cytosol | 4.2.1.33 | DSM21852_06190 or DSM21852_11100 | -
Valine transaminase | L-Valine + 2-Oxoglutarate ⇌ 3-Methyl-2-oxobutanoate + L-Glutamate | cytosol | 2.6.1.42, 2.6.1.6 | DSM21852_04530 or DSM21852_24860 | -
Isoleucine transaminase | L-Isoleucine + 2-Oxoglutarate ⇌ (S)-3-Methyl-2-oxopentanoate + L-Glutamate | cytosol | 2.6.1.42 | DSM21852_04530 or DSM21852_24860 | -
Leucine transaminase | L-Leucine + 2-Oxoglutarate ⇌ 4-Methyl-2-oxopentanoate + L-Glutamate | cytosol | 2.6.1.42, 2.6.1.6, 2.6.1.67 | DSM21852_04530 or DSM21852_24860 | -
Dihydroxy-acid dehydratase (2,3-dihydroxy-3-methylpentanoate) | (R)-2,3-Dihydroxy-3-methylpentanoate → (S)-3-Methyl-2-oxopentanoate + H2O | cytosol | 4.2.1.9 | DSM21852_19790 | -
3-isopropylmalate dehydrogenase | 3-Carboxy-2-hydroxy-4-methylpentanoate + NAD+ ⇌ 3-Carboxy-4-methyl-2-oxopentanoate + H+ + NADH | cytosol | 1.1.1.85 | DSM21852_10370 | -
2-Oxo-4-methyl-3-carboxypentanoate decarboxylation | 3-Carboxy-4-methyl-2-oxopentanoate + H+ → 4-Methyl-2-oxopentanoate + CO2 | cytosol | 1.1.1.85 | - | -
3-isopropylmalate dehydratase | 3-Carboxy-2-hydroxy-4-methylpentanoate ⇌ 2-Isopropylmaleate + H2O | cytosol | 4.2.1.33 | DSM21852_06190 or DSM21852_11100 | -
Ketol-acid reductoisomerase (2,3-dihydroxy-3-methylbutanoate) | (R)-2,3-Dihydroxy-3-methylbutanoate + NADP+ → (S)-2-Acetolactate + H+ + NADPH | cytosol | 1.1.1.383, 1.1.1.86 | DSM21852_06450 | -
Methylmalonate semialdehyde dehydrogenase | 2-Methyl-3-oxopropanoate + CoA + NAD+ → CO2 + NADH + Propanoyl-CoA | cytosol | 1.2.1.27 | DSM21852_18180 | -